One subsystem of Model Exported from COBRA Toolbox (hongzhonglu/yeast_GEM_multi_omics_analysis), a genome-scale metabolic model of Saccharomyces cerevisiae S288C: 11 reactions and 24 genes.

1. 1,3-beta-glucan synthase
   UDP-D-glucose => (1->3)-beta-D-glucan + H+ + UDP  (cytoplasm)
   Genes: (RHO1 and FKS1) or (RHO1 and GSC2) or (RHO1 and FKS3)
   Note: MetaNetX ID curated (PR #220)

2. 1,6-beta-glucan synthase
   UDP-D-glucose => (1->6)-beta-D-glucan + H+ + UDP  (cytoplasm)
   Genes: SKN1 or KRE6

3. alpha,alpha-trehalase
   H2O + trehalose => 2 D-glucose  (cytoplasm)
   Genes: ATH1 or NTH2

4. alpha,alpha-trehalose-phosphate synthase (UDP-forming)
   D-glucose 6-phosphate + UDP-D-glucose => alpha,alpha-trehalose 6-phosphate + H+ + UDP  (cytoplasm)
   Genes: (TPS1 and TPS2 and TSL1) or (TPS1 and TPS2 and TPS3)
   Note: MetaNetX ID curated (PR #220)

5. trehalose-phosphatase
   alpha,alpha-trehalose 6-phosphate + H2O => phosphate + trehalose  (cytoplasm)
   Genes: (TPS1 and TPS2 and TSL1) or (TPS1 and TPS2 and TPS3)

6. alpha,alpha-trehalase
   H2O + trehalose => 2 D-glucose  (cytoplasm)
   Genes: NTH1

7. exo-1,3-beta-glucan glucohydrase
   (1->3)-beta-D-glucan + H2O => D-glucose  (cytoplasm)
   Genes: EXG2 or BGL2 or EXG1 or DSE4 or SPR1

8. glucan 1,4-alpha-glucosidase, vacuole
   glycogen + H2O => D-glucose  (cytoplasm)
   Genes: SGA1

9. glycogen (starch) synthase
   UDP-D-glucose => glycogen + H+ + UDP  (cytoplasm)
   Genes: (GSY1 and GLG2) or (GSY1 and GLG1) or (GLG2 and GSY2) or (GLG1 and GSY2)
   Note: MetaNetX ID curated (PR #220) | model.S(610,399) curated (PR #222)

10. glycogen phosphorylase
   glycogen + phosphate => D-glucose 1-phosphate  (cytoplasm)
   Genes: GPH1

11. alpha-glucosidase
   H2O + 6-O-alpha-D-glucopyranosyl-D-fructofuranose => D-fructose + D-glucose  (cytoplasm)

Genes: RHO1, FKS1, GSC2, FKS3, SKN1, KRE6, ATH1, NTH2, NTH1, TPS1, TPS2, TSL1, TPS3, EXG2, BGL2, EXG1, DSE4, SPR1, SGA1, GSY1, GLG2, GLG1, GSY2, GPH1

Subsystem: Starch and sucrose metabolism